One subsystem of RPMI_8226_Zielinski_2017_core (PhysiCelldFBA/dfba_sbml_models), a genome-scale metabolic model of Homo sapiens: 10 reactions and 18 genes.
The model file names no subsystems; reactions are grouped by the subsystem or pathway that their identifiers have in BiGG, VMH, KEGG or MetaCyc, so a group may be only a fragment of its pathway.

1. ATP-Citrate lyase, EC 2.3.3.8, 4.1.3.6
   ATP + Citrate + CoA → Acetyl-CoA + ADP + Oxaloacetate + Phosphate  (cytosol)
   Genes: ACLY or ACLY

2. malate dehydrogenase, EC 1.1.1.299, 1.1.1.37
   H+ + NADH + Oxaloacetate → L-Malate + NAD+  (cytosol)
   Genes: MDH1B or MDH1

3. Succinate--CoA ligase (GDP-forming), EC 6.2.1.4
   CoA + GTP + Succinate ⇌ GDP + Phosphate + Succinyl-CoA  (mitochondrion)
   Genes: SUCLG2 and SUCLG1

4. Succinate dehydrogenase, EC 1.3.5.1
   Ubiquinone-10 + Succinate → Fumarate + Ubiquinol-10  (mitochondrion)
   Genes: SI or MGAM

5. fumarase, mitochondrial, EC 4.2.1.2
   Fumarate + H2O ⇌ L-Malate  (mitochondrion)
   Genes: FH

6. malate dehydrogenase, mitochondrial, EC 1.1.1.299, 1.1.1.37
   L-Malate + NAD+ ⇌ H+ + NADH + Oxaloacetate  (mitochondrion)
   Genes: MDH2

7. citrate synthase, EC 2.3.3.1, 2.3.3.16, 2.3.3.3
   Acetyl-CoA + H2O + Oxaloacetate → Citrate + CoA + H+  (mitochondrion)
   Genes: CS or CS

8. Aconitate hydratase, EC 4.2.1.3
   Citrate ⇌ Isocitrate  (mitochondrion)
   Genes: ACO2

9. Isocitrate dehydrogenase (NAD+), EC 1.1.1.286, 1.1.1.41
   Isocitrate + NAD+ → 2-Oxoglutarate + CO2 + NADH  (mitochondrion)
   Genes: (IDH3A and IDH3B and IDH3G) or (IDH3A and IDH3B and IDH3G) or (IDH3A and IDH3B and IDH3G) or (IDH3A and IDH3B and IDH3G) or (IDH3A and IDH3B and IDH3G) or (IDH3A and IDH3B and IDH3G)

10. 2-oxoglutarate dehydrogenase, EC 1.2.1.52, 1.2.4.2, 1.8.1.4
   2-Oxoglutarate + CoA + NAD+ → CO2 + NADH + Succinyl-CoA  (mitochondrion)
   Genes: (DLD and PDHX and DLST and OGDH) or (DLD and PDHX and DLST and OGDH)

Genes: ACLY, ACO2, DLD, PDHX, DLST, OGDH, CS, FH, IDH3A, IDH3B, IDH3G, MDH1B, MDH1, MDH2, SUCLG2, SUCLG1, SI, MGAM

Subsystem: Citric Acid Cycle